O-glycan degradation in Streptococcus agalactiae CCUG 37741
Subsystem of AGORA2 Streptococcus agalactiae CCUG 37741, a genome-scale metabolic model of Streptococcus agalactiae CCUG 37741, version 2.01. It holds 4 reactions and 1 gene.

1. GD1b synthase
   CMP-N-acetyl-beta-neuraminate(2-) + ganglioside GM1 ⇌ CMP + GD1b + proton  (cytosol)
   Genes: SAG0064_RS120010

2. GD2 synthase
   N-Acetyl-D-galactosaminyl-1,4-beta-N-acetylneuraminyl-2,3-alpha-D- galactosyl-1,4-beta-D-glucosylceramide + CMP-N-acetyl-beta-neuraminate(2-) ⇌ CMP + GD2 + proton  (cytosol)
   Genes: SAG0064_RS120010

3. GQ1 synthase
   CMP-N-acetyl-beta-neuraminate(2-) + GT1a ⇌ CMP + GQ1 + proton  (cytosol)
   Genes: SAG0064_RS120010

4. GT1b synthase
   CMP-N-acetyl-beta-neuraminate(2-) + N-acetylneuraminosyl-D-galactosyl-N-acetyl-D-galactosaminyl-(N-acetylneuraminosyl)-D-galactosyl-D-glucosylceramide dianion ⇌ CMP + GT1b + proton  (cytosol)
   Genes: SAG0064_RS120010